One subsystem of AGORA2 Rhodococcus erythropolis PR4, a genome-scale metabolic model of Rhodococcus erythropolis PR4, version 2.01: 18 reactions and 47 genes.

1. 5-Hydroxy-L-Tryptophan Decarboxy-Lyase, EC 4.1.1.28
   5-hydroxy-L-tryptophan + proton → Carbon dioxide + Serotonin  (cytosol)
   Genes: g.461.peg.2522

2. 5-Hydroxykynurenamine Decarboxy-Lyase, EC 4.1.1.28
   5-hydroxykynurenine + proton → 5-Hydroxykynurenamine + Carbon dioxide  (cytosol)
   Genes: g.461.peg.2522

3. Acetyl Coenzyme A C-Acetyltransferase, EC 2.3.1.9
   2 Acetyl-CoA ⇌ Acetoacetyl-CoA + Coenzyme A  (cytosol)
   Genes: g.461.peg.6437 or (g.461.peg.200 or g.461.peg.5759 or g.461.peg.5140 or g.461.peg.337 or g.461.peg.4422 or g.461.peg.4670 or g.461.peg.107 or g.461.peg.6383 or g.461.peg.5959 or g.461.peg.403 or g.461.peg.446 or g.461.peg.3500 or g.461.peg.4629 or g.461.peg.4010 or g.461.peg.5163 or g.461.peg.6068 or g.461.peg.5936 or g.461.peg.416 or g.461.peg.5714 or g.461.peg.4038 or g.461.peg.2651 or g.461.peg.6576 or g.461.peg.4345 or g.461.peg.6341) or (g.461.peg.6576 or g.461.peg.4345 or g.461.peg.6341 or g.461.peg.4038 or g.461.peg.4194 or g.461.peg.5288 or g.461.peg.416 or g.461.peg.5936 or g.461.peg.5548 or g.461.peg.6068 or g.461.peg.3500 or g.461.peg.4010 or g.461.peg.4629 or g.461.peg.5163 or g.461.peg.5959 or g.461.peg.6383 or g.461.peg.403 or g.461.peg.446 or g.461.peg.337 or g.461.peg.5037 or g.461.peg.5759)

4. anthranilate synthase, EC 4.1.3.27
   chorismate + L-glutamine → anthranilate + L-glutamate + proton + Pyruvate  (cytosol)
   Genes: 234621.6.3864_1.peg

5. anthranilate phosphoribosyltransferase, EC 2.4.2.18
   anthranilate + 5-Phospho-alpha-D-ribose 1-diphosphate → Diphosphate + N-(5-Phospho-D-ribosyl)anthranilate  (cytosol)
   Genes: 234621.6.4108_5.peg

6. phosphoribosylanthranilate isomerase, EC 5.3.1.24
   N-(5-Phospho-D-ribosyl)anthranilate ⇌ 1-(2-Carboxyphenylamino)-1-deoxy-D-ribulose 5-phosphate  (cytosol)
   Genes: 234621.6.3956_7.peg or 234621.6.5396_6.peg

7. indole-3-glycerol-phosphate synthase, EC 4.1.1.48
   1-(2-Carboxyphenylamino)-1-deoxy-D-ribulose 5-phosphate + proton → C-(3-Indolyl)-glycerol 3-phosphate + Carbon dioxide + Water  (cytosol)
   Genes: 234621.6.3862_9.peg

8. tryptophan synthase (indoleglycerol phosphate), EC 4.2.1.20
   C-(3-Indolyl)-glycerol 3-phosphate + L-serine → Glyceraldehyde 3-phosphate + Water + L-tryptophan  (cytosol)
   Genes: 234621.6.3860_10.peg or 234621.6.3861_11.peg

9. L-Tryptophan Decarboxy-Lyase, EC 4.1.1.28
   proton + L-tryptophan → Carbon dioxide + Tryptamine  (cytosol)
   Genes: g.461.peg.2522

10. L-Tryptophan:Oxygen 2, 3-Oxidoreductase (Decyclizing), EC 1.13.11.11, 1.13.11.52
   O2 + L-tryptophan → N-formyl-L-kynurenine  (cytosol)
   Genes: g.461.peg.432 or g.461.peg.432

11. N-Formyl-L-Kynurenine Amidohydrolase, EC 3.5.1.9
   N-formyl-L-kynurenine + Water → L-kynurenine + Formate + proton  (cytosol)
   Genes: g.461.peg.5153

12. Kynurenine 3-Monooxygenase, EC 1.14.13.9
   L-kynurenine + proton + Nicotinamide adenine dinucleotide phosphate - reduced + O2 → Water + 3-hydroxy-L-kynurenine + Nicotinamide adenine dinucleotide phosphate  (cytosol)
   Genes: g.461.peg.2776

13. 3-Hydroxy-L-Kynurenine Hydrolase, EC 3.7.1.3
   Water + 3-hydroxy-L-kynurenine → 3-hydroxyanthranilate + L-alanine  (cytosol)
   Genes: g.461.peg.5866

14. 3-Hydroxyanthranilate 3, 4-Dioxygenase, EC 1.13.11.6
   3-hydroxyanthranilate + O2 → cis,cis-2-amino-3-(3-oxoprop-1-enyl)but-2-enedioate + proton  (cytosol)
   Genes: (g.461.peg.6500 or g.461.peg.6132) or (g.461.peg.6500 or g.461.peg.6132)

15. Quinolinate Synthase (Eukaryotic)
   cis,cis-2-amino-3-(3-oxoprop-1-enyl)but-2-enedioate → Water + proton + quinolinate(2-)  (cytosol)
   Genes: g.461.peg.6500 or g.461.peg.6132

16. tryptophan synthase (indoleglycerol phosphate), EC 4.1.2.8, 4.2.1.20
   C-(3-Indolyl)-glycerol 3-phosphate → Glyceraldehyde 3-phosphate + Indole  (cytosol)
   Genes: 234621.6.peg.3860 or 234621.6.peg.3861

17. tryptophan synthase (indole), EC 4.2.1.122, 4.2.1.20
   Indole + L-serine → Water + L-tryptophan  (cytosol)
   Genes: 234621.6.peg.3860 or 234621.6.peg.3861

18. anthranilate synthase 2, EC 4.1.3.27
   chorismate + Ammonium → anthranilate + Water + proton + Pyruvate  (cytosol)
   Genes: 234621.6.peg.3864 or 234621.6.peg.457

Subsystem: Tryptophan metabolism